One subsystem of Path2Models BMID000000140256, a genome-scale metabolic model of Streptococcus agalactiae serotype Ia (strain ATCC 27591 / A909 / CDC SS700): 4 reactions and 5 genes.
The model assigns no subsystems; reactions are grouped by the KEGG pathway of their KEGG reaction, so a group may be only a fragment of its pathway. Arrows are two-way because the pipeline did not curate directions.

1. Acetyl-CoA:acetyl-CoA C-acetyltransferase, EC 2.3.1.16, 2.3.1.9
   CoA + acetoacetyl-CoA(4-) <-> 2 acetyl-CoA(4-)  (intracellular)
   Genes: SAK_0568

2. Indole-3-acetamide amidohydrolase, EC 3.5.1.4
   H2O + indole-3-acetamide <-> NH4(+) + indole-3-acetate  (intracellular)
   Genes: SAK_1626 or MetaCyc_GHD7_1505_MONOMER or MetaCyc_GHD7_1627_MONOMER

3. (S)-3-Hydroxybutanoyl-CoA:NAD+ oxidoreductase, EC 1.1.1.157, 1.1.1.211, 1.1.1.35
   H(+) + NADH(2-) + acetoacetyl-CoA(4-) <-> (S)-3-hydroxybutanoyl-CoA(4-) + NAD(+)  (intracellular)
   Genes: SAK_1685

4. (S)-3-Hydroxybutanoyl-CoA hydro-lyase, EC 4.2.1.-, 4.2.1.116, 4.2.1.17, 4.2.1.55
   H2O + crotonoyl-CoA(4-) <-> (S)-3-hydroxybutanoyl-CoA(4-)  (intracellular)

Subsystem: Tryptophan metabolism